# Riboflavin metabolism - Geobacillus sp. JS12
KEGG pathway gej00740
Organism: Geobacillus sp. JS12 (Prokaryotes > Bacteria > Bacilli > Geobacillus)
The steps and any description are KEGG's general ones. This genome's genes are matched to them by orthology.
Class: Metabolism > Metabolism of cofactors and vitamins

Riboflavin biosynthesis, plants and bacteria, GTP => riboflavin/FMN/FAD (module M00125, complete in this genome):
1) GTP => 2,5-Diamino-6-(5-phospho-D-ribosylamino)pyrimidin-4(3H)-one. GTP + 4 H2O <=> Formate + 2,5-Diamino-6-(5-phospho-D-ribosylamino)pyrimidin-4(3H)-one + 2 Orthophosphate (R00425, EC 3.5.4.25). Catalysed by 3,4-dihydroxy 2-butanone 4-phosphate synthase / GTP cyclohydrolase II: A0V43_09415.
2) 2,5-Diamino-6-(5-phospho-D-ribosylamino)pyrimidin-4(3H)-one => 5-Amino-6-(5'-phosphoribosylamino)uracil. 2,5-Diamino-6-(5-phospho-D-ribosylamino)pyrimidin-4(3H)-one + H2O <=> 5-Amino-6-(5'-phosphoribosylamino)uracil + Ammonia (R03459, EC 3.5.4.26). Catalysed by diaminohydroxyphosphoribosylaminopyrimidine deaminase / 5-amino-6-(5-phosphoribosylamino)uracil reductase: A0V43_09425.
3) 5-Amino-6-(5'-phosphoribosylamino)uracil => 5-Amino-6-(5'-phospho-D-ribitylamino)uracil. 5-Amino-6-(5'-phospho-D-ribitylamino)uracil + NADP+ <=> 5-Amino-6-(5'-phosphoribosylamino)uracil + NADPH + H+ (R03458, EC 1.1.1.193). Catalysed by diaminohydroxyphosphoribosylaminopyrimidine deaminase / 5-amino-6-(5-phosphoribosylamino)uracil reductase: A0V43_09425.
4) 5-Amino-6-(5'-phospho-D-ribitylamino)uracil => 5-Amino-6-(1-D-ribitylamino)uracil. 5-Amino-6-(5'-phospho-D-ribitylamino)uracil + H2O <=> 5-Amino-6-(1-D-ribitylamino)uracil + Orthophosphate (R07280, EC 3.1.3.104). Catalysed by 5-amino-6-(5-phospho-D-ribitylamino)uracil phosphatase: A0V43_01130, A0V43_07995.
5) New starting compound: D-Ribulose 5-phosphate => L-3,4-Dihydroxybutan-2-one 4-phosphate. D-Ribulose 5-phosphate <=> L-3,4-Dihydroxybutan-2-one 4-phosphate + Formate (R07281, EC 4.1.99.12). Catalysed by 3,4-dihydroxy 2-butanone 4-phosphate synthase / GTP cyclohydrolase II: A0V43_09415.
6) 5-Amino-6-(1-D-ribitylamino)uracil + L-3,4-Dihydroxybutan-2-one 4-phosphate => 6,7-Dimethyl-8-(D-ribityl)lumazine. 5-Amino-6-(1-D-ribitylamino)uracil + L-3,4-Dihydroxybutan-2-one 4-phosphate <=> 6,7-Dimethyl-8-(D-ribityl)lumazine + 2 H2O + Orthophosphate (R04457, EC 2.5.1.78). Catalysed by 6,7-dimethyl-8-ribityllumazine synthase: ribH (A0V43_09410).
7) 6,7-Dimethyl-8-(D-ribityl)lumazine => Riboflavin. 2 6,7-Dimethyl-8-(D-ribityl)lumazine <=> Riboflavin + 5-Amino-6-(1-D-ribitylamino)uracil (R00066, EC 2.5.1.9). Catalysed by riboflavin synthase: A0V43_09420.
8) Riboflavin => FMN. ATP + Riboflavin <=> ADP + FMN (R00549, EC 2.7.1.26). Catalysed by riboflavin kinase / FMN adenylyltransferase: A0V43_03475.
9) FMN => FAD. ATP + FMN <=> Diphosphate + FAD (R00161, EC 2.7.7.2). Catalysed by riboflavin kinase / FMN adenylyltransferase: A0V43_03475.

Further reactions:
  FMN => Reduced FMN. Reduced FMN + NADP+ <=> FMN + NADPH + H+ (R05706, EC 1.5.1.38). Catalysed by FMN reductase (NADPH): A0V43_05580.
  Dimethylallyl diphosphate => Dimethylallyl phosphate. Dimethylallyl diphosphate + H2O <=> Dimethylallyl phosphate + Orthophosphate (R12896, EC 3.6.1.-). Catalysed by ADP-ribose diphosphatase: A0V43_09540.
  Prenol => Dimethylallyl phosphate. Prenol + ATP <=> Dimethylallyl phosphate + ADP (R12897, EC 2.7.1.-). Catalysed by hydroxyethylthiazole kinase: A0V43_04895.

Compounds on the reference map, across all species:
FAD; GTP; FMN; D-Ribulose 5-phosphate; Dimethylallyl diphosphate; Riboflavin; Ribitol; Reduced riboflavin; 5-Amino-6-(5'-phosphoribosylamino)uracil; 2,5-Diamino-6-(5-phospho-D-ribosylamino)pyrimidin-4(3H)-one; FADH2; Prenol; Lumichrome; Reduced FMN; Dimethylbenzimidazole; 6,7-Dimethyl-8-(D-ribityl)lumazine; 5-Amino-6-(5'-phospho-D-ribitylamino)uracil; 5-Amino-6-(1-D-ribitylamino)uracil; 7-Hydroxy-6-methyl-8-ribityllumazine; L-3,4-Dihydroxybutan-2-one 4-phosphate; 2-Amino-5-formylamino-6-(5-phospho-D-ribosylamino)pyrimidin-4(3H)-one; 2,5-Diamino-6-(5-phospho-D-ribitylamino)pyrimidin-4(3H)-one; Dimethylallyl phosphate; Prenylated FMNH2

Modules complete in this genome:
  Riboflavin biosynthesis, plants and bacteria, GTP => riboflavin/FMN/FAD (M00125)

Related pathways:
  Pentose phosphate pathway; Pentose and glucuronate interconversions; Purine metabolism; Porphyrin metabolism; Terpenoid backbone biosynthesis
